Cardiolipin Biosynthesis CL(16:1(9Z)/22:6(4Z,7Z,10Z,13Z,16Z,19Z)/18:2(9Z,12Z)/18:4(6Z,9Z,12Z,15Z)) (SMP0211735)

Organism: Homo sapiens
Category: Metabolic

Reactions among these elements:
1. Dihydroxyacetone phosphate + NADH => Glycerol 3-phosphate + NAD; catalyst: Glycerol-3-phosphate dehydrogenase [NAD(+)], cytoplasmic (GPD1)
2. LysoPA(16:1(9Z)/0:0) + Docosahexaenoyl-CoA => PA(16:1(9Z)/22:6(4Z,7Z,10Z,13Z,16Z,19Z)) + Coenzyme A; catalyst: 1-Acyl-sn-glycerol-3-phosphate acyltransferase epsilon (AGPAT5)
3. Cytidine triphosphate + PA(16:1(9Z)/22:6(4Z,7Z,10Z,13Z,16Z,19Z)) => Pyrophosphate + CDP-DG(16:1(9Z)/22:6(4Z,7Z,10Z,13Z,16Z,19Z)); catalyst: Phosphatidate cytidylyltransferase 2 (CDS2)
4. CDP-DG(16:1(9Z)/22:6(4Z,7Z,10Z,13Z,16Z,19Z)) + Glycerol 3-phosphate => PGP(16:1(9Z)/22:6(4Z,7Z,10Z,13Z,16Z,19Z)) + Cytidine monophosphate; catalyst: CDP-diacylglycerol--glycerol-3-phosphate 3-phosphatidyltransferase, mitochondrial (PGS1)

Proteins:
Glycerol-3-phosphate dehydrogenase [NAD(+)], cytoplasmic (GPD1, P21695); 1-Acyl-sn-glycerol-3-phosphate acyltransferase epsilon (AGPAT5, Q9NUQ2); Phosphatidate cytidylyltransferase 2 (CDS2, O95674); CDP-diacylglycerol--glycerol-3-phosphate 3-phosphatidyltransferase, mitochondrial (PGS1, Q32NB8); Phosphatidylglycerophosphatase and protein-tyrosine phosphatase 1 (PTPMT1, Q8WUK0); Cardiolipin synthase (CRLS1, Q9UJA2); Glycerol-3-phosphate acyltransferase

Genes in the diagram:
GPAM

Metabolites:
CDP-DG(16:1(9Z)/22:6(4Z,7Z,10Z,13Z,16Z,19Z)); Coenzyme A; Cytidine monophosphate; Cytidine triphosphate; Dihydroxyacetone phosphate; Docosahexaenoyl-CoA; Glycerol 3-phosphate; Hydrogen Ion; LysoPA(16:1(9Z)/0:0); NAD; NADH; PA(16:1(9Z)/22:6(4Z,7Z,10Z,13Z,16Z,19Z)); PG(16:0/16:0); PGP(16:1(9Z)/22:6(4Z,7Z,10Z,13Z,16Z,19Z)); Phosphate; Pyrophosphate; Water

Summary:
Cardiolipin (CL) is an important component of the inner mitochondrial membrane where it constitutes about 20% of the total lipid composition. It is essential for the optimal function of numerous enzymes that are involved in mitochondrial energy metabolism (Wikipedia). Cardiolipin biosynthesis occurs mainly in the mitochondria, but there also exists an alternative synthesis route for CDP-diacylglycerol that takes place in the endoplasmic reticulum. This second route may supplement this pathway. All membrane-localized enzymes are coloured dark green in the image. First, dihydroxyacetone phosphate (or glycerone phosphate) from glycolysis is used by the cytosolic enzyme glycerol-3-phosphate dehydrogenase [NAD(+)] to synthesize sn-glycerol 3-phosphate. Second, the mitochondrial outer membrane enzyme glycerol-3-phosphate acyltransferase esterifies an acyl-group to the sn-1 position of sn-glycerol 3-phosphate to form 1-acyl-sn-glycerol 3-phosphate (lysophosphatidic acid or LPA). Third, the enzyme 1-acyl-sn-glycerol-3-phosphate acyltransferase converts LPA into phosphatidic acid (PA or 1,2-diacyl-sn-glycerol 3-phosphate) by esterifying an acyl-group to the sn-2 position of the glycerol backbone. PA is then transferred to the inner mitochondrial membrane to continue cardiolipin synthesis. Fourth, magnesium-dependent phosphatidate cytidylyltransferase catalyzes the conversion of PA into CDP-diacylglycerol. Fifth, CDP-diacylglycerol--glycerol-3-phosphate 3-phosphatidyltransferase synthesizes phosphatidylglycerophosphate (PGP). Sixth, phosphatidylglycerophosphatase and protein-tyrosine phosphatase dephosphorylates PGP to form phosphatidylglycerol (PG). Last, cardiolipin synthase catalyzes the synthesis of cardiolipin by transferring a phosphatidyl group from a second CDP-diacylglycerol to PG. It requires a divalent metal cation cofactor.

References:
PMID 16678169, PMID 21173190, PMID 22409430, PMID 16460752, PMID 24549054, PMID 7772607, PMID 14702039, PMID 17974005